S78_minglc_871_04-11-2021 (andreas-wagner-uzh/community-assembly-2022): Pyruvate metabolism
Organism: an organism or community that the file does not name
8 reactions.
The model file names no subsystems; reactions are grouped by the subsystem or pathway that their identifiers have in BiGG, VMH, KEGG or MetaCyc, so a group may be only a fragment of its pathway.

1. rxn00749 (R01019)
   H2O + Acetaldehyde + Pyrroloquinoline-quinone <=> Acetate + PQQH2  (cytosol)

2. Pyrophosphate:acetate phosphotransferase (R00320)
   PPi + Acetate <=> Phosphate + actp  (cytosol)

3. Acetyl phosphate phosphohydrolase (R00317)
   H2O + actp => Phosphate + Acetate  (cytosol)

4. (S)-Malate:NADP+ oxidoreductase (R00343)
   NADPH + Oxaloacetate + H+ => NADP + L-Malate  (cytosol)

5. Pyrophosphate:oxaloacetate carboxy-lyase (transphosphorylating) (R00346)
   PPi + Oxaloacetate <=> Phosphate + CO2 + Phosphoenolpyruvate  (cytosol)

6. (S)-Lactate:oxygen 2-oxidoreductase(decarboxylating) (R00319)
   O2 + lac-L => H2O + CO2 + Acetate  (cytosol)

7. rxn00164 (R00219)
   enol-Oxaloacetate => CO2 + Pyruvate  (cytosol)

8. LacR (R01450)
   lac-L <=> lac-D  (cytosol)